# Microbial metabolism in diverse environments - Amycolatopsis orientalis (part 1 of 3)
KEGG pathway aori01120
Organism: Amycolatopsis orientalis (Prokaryotes > Bacteria > Actinomycetota > Amycolatopsis)
Derived from the reference map by orthology, which does not show that the pathway is active here.
Class: Pathway map

## Pentose phosphate pathway (Pentose phosphate cycle) (module M00004, complete in this genome)
(1) beta-D-Glucose 6-phosphate <=> D-Glucono-1,5-lactone 6-phosphate. beta-D-Glucose 6-phosphate + NADP+ <=> D-Glucono-1,5-lactone 6-phosphate + NADPH + H+ (R02736, EC 1.1.1.363, 1.1.1.49). Catalysed by glucose-6-phosphate 1-dehydrogenase: SD37_15005. Alternatively: beta-D-Glucose 6-phosphate + NAD+ <=> D-Glucono-1,5-lactone 6-phosphate + NADH + H+ (R10907, EC 1.1.1.363). Catalysed by glucose-6-phosphate 1-dehydrogenase: SD37_15005.
(2) D-Glucono-1,5-lactone 6-phosphate <=> 6-Phospho-D-gluconate. D-Glucono-1,5-lactone 6-phosphate + H2O <=> 6-Phospho-D-gluconate (R02035, EC 3.1.1.31). Catalysed by 6-phosphogluconolactonase: SD37_14995; 6-phosphogluconolactonase: SD37_18795, SD37_25020.
(3) 6-Phospho-D-gluconate <=> D-Ribulose 5-phosphate. 6-Phospho-D-gluconate + NADP+ <=> D-Ribulose 5-phosphate + CO2 + NADPH + H+ (R01528, EC 1.1.1.44). Catalysed by 6-phosphogluconate dehydrogenase: SD37_39190, SD37_41775. Alternatively: 6-Phospho-D-gluconate + NAD+ <=> D-Ribulose 5-phosphate + CO2 + NADH + H+ (R10221, EC 1.1.1.343). Catalysed by 6-phosphogluconate dehydrogenase: SD37_39190, SD37_41775.
(4) D-Ribulose 5-phosphate <=> D-Xylulose 5-phosphate (R01529, EC 5.1.3.1). Catalysed by ribulose-phosphate 3-epimerase: SD37_14825.
(5) From the product of step 3: D-Ribulose 5-phosphate <=> D-Ribose 5-phosphate. D-Ribose 5-phosphate <=> D-Ribulose 5-phosphate (R01056, EC 5.3.1.6). Catalysed by ribose 5-phosphate isomerase B: SD37_08315, SD37_31525.
(6) D-Ribose 5-phosphate + D-Xylulose 5-phosphate <=> Sedoheptulose 7-phosphate + D-Glyceraldehyde 3-phosphate. Sedoheptulose 7-phosphate + D-Glyceraldehyde 3-phosphate <=> D-Ribose 5-phosphate + D-Xylulose 5-phosphate (R01641, EC 2.2.1.1). Catalysed by transketolase: SD37_09950, SD37_15020, SD37_27650, SD37_27655.
(7) Sedoheptulose 7-phosphate + D-Glyceraldehyde 3-phosphate <=> D-Erythrose 4-phosphate + D-Fructose 6-phosphate (R08575, EC 2.2.1.2). Catalysed by transaldolase: SD37_15015.
(8) D-Erythrose 4-phosphate + D-Xylulose 5-phosphate <=> D-Fructose 6-phosphate + D-Glyceraldehyde 3-phosphate. D-Fructose 6-phosphate + D-Glyceraldehyde 3-phosphate <=> D-Erythrose 4-phosphate + D-Xylulose 5-phosphate (R01067, EC 2.2.1.1). Catalysed by transketolase: SD37_09950, SD37_15020, SD37_27650, SD37_27655.
(9) D-Fructose 6-phosphate <=> alpha-D-Glucose 6-phosphate. alpha-D-Glucose 6-phosphate <=> D-Fructose 6-phosphate (R13199, EC 5.3.1.9). Catalysed by glucose-6-phosphate isomerase: SD37_15010.
(10) alpha-D-Glucose 6-phosphate <=> beta-D-Glucose 6-phosphate (R02739, EC 5.3.1.9). Catalysed by glucose-6-phosphate isomerase: SD37_15010.

## Ectoine biosynthesis, aspartate => ectoine (module M00033, complete in this genome)
(1) L-Aspartate <=> 4-Phospho-L-aspartate. ATP + L-Aspartate <=> ADP + 4-Phospho-L-aspartate (R00480, EC 2.7.2.4). Catalysed by aspartate kinase: SD37_02315, SD37_16925.
(2) 4-Phospho-L-aspartate <=> L-Aspartate 4-semialdehyde. L-Aspartate 4-semialdehyde + Orthophosphate + NADP+ <=> 4-Phospho-L-aspartate + NADPH + H+ (R02291, EC 1.2.1.11). Catalysed by aspartate-semialdehyde dehydrogenase: SD37_02320.
(3) L-Aspartate 4-semialdehyde <=> L-2,4-Diaminobutanoate. L-Glutamate + L-Aspartate 4-semialdehyde <=> 2-Oxoglutarate + L-2,4-Diaminobutanoate (R06977, EC 2.6.1.76). Catalysed by diaminobutyrate-2-oxoglutarate transaminase: SD37_03560, SD37_16935.
(4) L-2,4-Diaminobutanoate <=> N(gamma)-Acetyldiaminobutyrate. L-2,4-Diaminobutanoate + Acetyl-CoA <=> N(gamma)-Acetyldiaminobutyrate + CoA (R06978, EC 2.3.1.178). Catalysed by L-2,4-diaminobutyric acid acetyltransferase: SD37_03555.
(5) N(gamma)-Acetyldiaminobutyrate <=> Ectoine. N(gamma)-Acetyldiaminobutyrate <=> H2O + Ectoine (R06979, EC 4.2.1.108). Catalysed by L-ectoine synthase: ectC (SD37_03565).

## Entner-Doudoroff pathway, glucose-6P => glyceraldehyde-3P + pyruvate (module M00008, complete in this genome)
(1) beta-D-Glucose 6-phosphate <=> D-Glucono-1,5-lactone 6-phosphate. Reaction R02736 (SD37_15005), as in step 1 of module M00004.
(2) D-Glucono-1,5-lactone 6-phosphate <=> 6-Phospho-D-gluconate. Reaction R02035 (SD37_14995, SD37_18795, SD37_25020), as in step 2 of module M00004.
(3) 6-Phospho-D-gluconate <=> 2-Dehydro-3-deoxy-6-phospho-D-gluconate. 6-Phospho-D-gluconate <=> 2-Dehydro-3-deoxy-6-phospho-D-gluconate + H2O (R02036, EC 4.2.1.12). Catalysed by phosphogluconate dehydratase: SD37_12700.
(4) 2-Dehydro-3-deoxy-6-phospho-D-gluconate <=> D-Glyceraldehyde 3-phosphate + Pyruvate (R05605, EC 4.1.2.14). Catalysed by 2-dehydro-3-deoxyphosphogluconate aldolase / (4S)-4-hydroxy-2-oxoglutarate aldolase: SD37_07910, SD37_12695.

## Assimilatory sulfate reduction, sulfate => H2S (module M00176, complete in this genome)
(1) Sulfate <=> Adenylyl sulfate. ATP + Sulfate <=> Diphosphate + Adenylyl sulfate (R00529, EC 2.7.7.4). Catalysed by bifunctional enzyme CysN/CysC: SD37_15160; sulfate adenylyltransferase subunit 1: SD37_16860, SD37_30965; sulfate adenylyltransferase subunit 2: SD37_15165, SD37_16855, SD37_30960.
(2) Adenylyl sulfate <=> 3'-Phosphoadenylyl sulfate. ATP + Adenylyl sulfate <=> ADP + 3'-Phosphoadenylyl sulfate (R00509, EC 2.7.1.25). Catalysed by bifunctional enzyme CysN/CysC: SD37_15160.
(3) 3'-Phosphoadenylyl sulfate <=> Sulfite. Thioredoxin + 3'-Phosphoadenylyl sulfate <=> Thioredoxin disulfide + Sulfite + Adenosine 3',5'-bisphosphate (R02021, EC 1.8.4.8). Catalysed by phosphoadenosine phosphosulfate reductase: SD37_30955.
(4) Sulfite <=> Hydrogen sulfide. Hydrogen sulfide + 6 Oxidized ferredoxin + 3 H2O <=> Sulfite + 6 Reduced ferredoxin + 6 H+ (R00859, EC 1.8.7.1). Catalysed by sulfite reductase (ferredoxin): SD37_30945.

## Reductive pentose phosphate cycle (Calvin cycle) (module M00165, partly present)
(1) CO2 + D-Ribulose 1,5-bisphosphate <=> 3-Phospho-D-glycerate. Reaction R00024. No gene is listed for this step.
(2) 3-Phospho-D-glycerate <=> 3-Phospho-D-glyceroyl phosphate. ATP + 3-Phospho-D-glycerate <=> ADP + 3-Phospho-D-glyceroyl phosphate (R01512, EC 2.7.2.3). Catalysed by phosphoglycerate kinase: pgk (SD37_14965).
(3) 3-Phospho-D-glyceroyl phosphate <=> D-Glyceraldehyde 3-phosphate. D-Glyceraldehyde 3-phosphate + Orthophosphate + NAD+ <=> 3-Phospho-D-glyceroyl phosphate + NADH + H+ (R01061, EC 1.2.1.12). Catalysed by glyceraldehyde 3-phosphate dehydrogenase (phosphorylating): SD37_14960.
(4) D-Glyceraldehyde 3-phosphate <=> Glycerone phosphate (R01015, EC 5.3.1.1). Catalysed by triosephosphate isomerase (TIM): SD37_14970.
(5) D-Glyceraldehyde 3-phosphate + Glycerone phosphate <=> D-Fructose 1,6-bisphosphate. D-Fructose 1,6-bisphosphate <=> Glycerone phosphate + D-Glyceraldehyde 3-phosphate (R01068, EC 4.1.2.13). Catalysed by fructose-bisphosphate aldolase, class II: SD37_01370, SD37_25540.
(6) D-Fructose 1,6-bisphosphate <=> D-Fructose 6-phosphate. D-Fructose 1,6-bisphosphate + H2O <=> D-Fructose 6-phosphate + Orthophosphate (R00762, EC 3.1.3.11). Catalysed by fructose-1,6-bisphosphatase II: SD37_06290.
(7) D-Fructose 6-phosphate + D-Glyceraldehyde 3-phosphate <=> D-Erythrose 4-phosphate + D-Xylulose 5-phosphate. Reaction R01067 (SD37_09950, SD37_15020, SD37_27650, SD37_27655), as in step 8 of module M00004.
(8) D-Erythrose 4-phosphate + Glycerone phosphate <=> Sedoheptulose 1,7-bisphosphate. Sedoheptulose 1,7-bisphosphate <=> Glycerone phosphate + D-Erythrose 4-phosphate (R01829, EC 4.1.2.13). Catalysed by fructose-bisphosphate aldolase, class II: SD37_01370, SD37_25540.
(9) From the product of step 7: D-Erythrose 4-phosphate + D-Fructose 6-phosphate <=> Sedoheptulose 7-phosphate + D-Glyceraldehyde 3-phosphate. Reaction R08575 (SD37_15015), as in step 7 of module M00004.
(10) From the product of step 8: Sedoheptulose 1,7-bisphosphate <=> Sedoheptulose 7-phosphate. Reaction R01845. No gene is listed for this step.
(11) Sedoheptulose 7-phosphate + D-Glyceraldehyde 3-phosphate <=> D-Ribose 5-phosphate + D-Xylulose 5-phosphate. Reaction R01641 (SD37_09950, SD37_15020, SD37_27650, SD37_27655), as in step 6 of module M00004.
(12) D-Ribose 5-phosphate <=> D-Ribulose 5-phosphate. Reaction R01056 (SD37_08315, SD37_31525), as in step 5 of module M00004.
(13) From the product of step 11: D-Xylulose 5-phosphate <=> D-Ribulose 5-phosphate. Reaction R01529 (SD37_14825), as in step 4 of module M00004.
(14) D-Ribulose 5-phosphate <=> D-Ribulose 1,5-bisphosphate. Reaction R01523. No gene is listed for this step.

## Methylaspartate cycle (module M00740, partly present)
(1) Oxaloacetate + Acetyl-CoA <=> Citrate. Citrate + CoA <=> Acetyl-CoA + H2O + Oxaloacetate (R00351, EC 2.3.3.1). Catalysed by citrate synthase: SD37_04290, SD37_04465.
(2) Citrate <=> cis-Aconitate. Citrate <=> cis-Aconitate + H2O (R01325, EC 4.2.1.3). Catalysed by aconitate hydratase: SD37_19310.
(3) cis-Aconitate <=> Isocitrate. Isocitrate <=> cis-Aconitate + H2O (R01900, EC 4.2.1.3). Catalysed by aconitate hydratase: SD37_19310.
(4) Isocitrate <=> Oxalosuccinate. Isocitrate + NADP+ <=> Oxalosuccinate + NADPH + H+ (R01899, EC 1.1.1.42). Catalysed by isocitrate dehydrogenase: SD37_37060.
(5) Oxalosuccinate <=> 2-Oxoglutarate. Oxalosuccinate <=> 2-Oxoglutarate + CO2 (R00268, EC 1.1.1.42). Catalysed by isocitrate dehydrogenase: SD37_37060.
(6) 2-Oxoglutarate <=> L-Glutamate. L-Glutamate + NADP+ + H2O <=> 2-Oxoglutarate + Ammonia + NADPH + H+ (R00248, EC 1.4.1.13, 1.4.1.3). Catalysed by glutamate dehydrogenase (NAD(P)+): SD37_19235; glutamate synthase (NADPH) large chain: SD37_27480, SD37_32680; glutamate synthase (NADPH) small chain: gltD (SD37_27475), gltD (SD37_32685).
(7) L-Glutamate <=> L-threo-3-Methylaspartate. L-threo-3-Methylaspartate <=> L-Glutamate (R00262, EC 5.4.99.1). Catalysed by methylaspartate mutase sigma subunit: SD37_16085; methylaspartate mutase epsilon subunit: SD37_16090.
(8) L-threo-3-Methylaspartate <=> Mesaconate. Reaction R03696. No gene is listed for this step.
(9) Mesaconate <=> 2-Methylfumaryl-CoA. Reaction R10904. No gene is listed for this step.
(10) 2-Methylfumaryl-CoA <=> L-erythro-3-Methylmalyl-CoA. Reaction R05076. No gene is listed for this step.
(11) L-erythro-3-Methylmalyl-CoA <=> Glyoxylate. Propanoyl-CoA + Glyoxylate <=> L-erythro-3-Methylmalyl-CoA (R00934, EC 4.1.3.24). Catalysed by malyl-CoA/(S)-citramalyl-CoA lyase: SD37_41460.
(12) Glyoxylate + Acetyl-CoA <=> L-Malyl-CoA. L-Malyl-CoA <=> Acetyl-CoA + Glyoxylate (R00473, EC 4.1.3.24). Catalysed by malyl-CoA/(S)-citramalyl-CoA lyase: SD37_41460.
(13) L-Malyl-CoA <=> (S)-Malate. Reaction R10612. No gene is listed for this step.
(14) (S)-Malate <=> Oxaloacetate. (S)-Malate + NAD+ <=> Oxaloacetate + NADH + H+ (R00342, EC 1.1.1.37). Catalysed by malate dehydrogenase: SD37_20935.

## Reductive citrate cycle (Arnon-Buchanan cycle) (module M00173, partly present)
(1) Acetyl-CoA <=> Pyruvate. 2 Reduced ferredoxin + Acetyl-CoA + CO2 + 2 H+ <=> 2 Oxidized ferredoxin + Pyruvate + CoA (R01196, EC 1.2.7.11). Catalysed by 2-oxoglutarate/2-oxoacid ferredoxin oxidoreductase subunit alpha: SD37_38480; 2-oxoglutarate/2-oxoacid ferredoxin oxidoreductase subunit beta: SD37_11055, SD37_38485.
(2) Pyruvate <=> Phosphoenolpyruvate. Reaction R00199 or R00206. No gene is listed for this step.
(3) Phosphoenolpyruvate <=> Oxaloacetate. Reaction R00345. No gene is listed for this step.
- Alternative to steps 2-3: Pyruvate <=> Oxaloacetate. ATP + Pyruvate + HCO3- <=> ADP + Orthophosphate + Oxaloacetate (R00344, EC 6.4.1.1). Catalysed by pyruvate carboxylase: SD37_29940.
(4) Oxaloacetate <=> (S)-Malate. Reaction R00342 (SD37_20935), as in step 14 of module M00740.
(5) (S)-Malate <=> Fumarate. (S)-Malate <=> Fumarate + H2O (R01082, EC 4.2.1.2). Catalysed by fumarate hydratase, class I: SD37_13800; fumarate hydratase, class II: aspA (SD37_06275).
(6) Fumarate <=> Succinate. Quinone + Succinate <=> Hydroquinone + Fumarate (R02164, EC 1.3.5.1). Catalysed by succinate dehydrogenase flavoprotein subunit: SD37_12715, SD37_36965; succinate dehydrogenase iron-sulfur subunit: SD37_12720, SD37_36970; succinate dehydrogenase cytochrome b subunit: SD37_36955; succinate dehydrogenase membrane anchor subunit: SD37_36960.
(7) Succinate <=> Succinyl-CoA. ATP + Succinate + CoA <=> ADP + Orthophosphate + Succinyl-CoA (R00405, EC 6.2.1.5). Catalysed by succinyl-CoA synthetase alpha subunit: SD37_37250; succinyl-CoA synthetase beta subunit: SD37_37255.
(8) Succinyl-CoA <=> 2-Oxoglutarate. 2 Reduced ferredoxin + Succinyl-CoA + CO2 + 2 H+ <=> 2 Oxidized ferredoxin + 2-Oxoglutarate + CoA (R01197, EC 1.2.7.11, 1.2.7.3). Catalysed by 2-oxoglutarate/2-oxoacid ferredoxin oxidoreductase subunit alpha: SD37_38480; 2-oxoglutarate/2-oxoacid ferredoxin oxidoreductase subunit beta: SD37_11055, SD37_38485.
(9) 2-Oxoglutarate <=> Isocitrate. Isocitrate + NADP+ <=> 2-Oxoglutarate + CO2 + NADPH + H+ (R00267, EC 1.1.1.42). Catalysed by isocitrate dehydrogenase: SD37_37060.
(10) Isocitrate <=> cis-Aconitate. Reaction R01900 (SD37_19310), as in step 3 of module M00740.
(11) cis-Aconitate <=> Citrate. Reaction R01325 (SD37_19310), as in step 2 of module M00740.
(12) Citrate <=> (3S)-Citryl-CoA. Reaction R01322. No gene is listed for this step.
(13) (3S)-Citryl-CoA <=> Oxaloacetate + Acetyl-CoA. Reaction R00354. No gene is listed for this step.

## Ethylmalonyl pathway (module M00373, partly present)
(1) Acetyl-CoA <=> Acetoacetyl-CoA. 2 Acetyl-CoA <=> CoA + Acetoacetyl-CoA (R00238, EC 2.3.1.16, 2.3.1.9). Catalysed by acetyl-CoA C-acetyltransferase: SD37_00735, SD37_06020, SD37_06995, SD37_08590, SD37_09445, SD37_13570, SD37_13690, SD37_13710, SD37_32355; acetyl-CoA acyltransferase: SD37_14170, SD37_19885, SD37_34780.
(2) Acetoacetyl-CoA <=> (R)-3-Hydroxybutanoyl-CoA. Reaction R01977. No gene is listed for this step.
(3) (R)-3-Hydroxybutanoyl-CoA <=> Crotonoyl-CoA. Reaction R03027. No gene is listed for this step.
(4) Crotonoyl-CoA <=> (2S)-Ethylmalonyl-CoA. (2S)-Ethylmalonyl-CoA + NADP+ <=> Crotonoyl-CoA + CO2 + NADPH + H+ (R09291, EC 1.3.1.85). Catalysed by crotonyl-CoA carboxylase/reductase: SD37_26720.
(5) (2S)-Ethylmalonyl-CoA <=> (2R)-Ethylmalonyl-CoA (R09979, EC 5.1.99.1). Catalysed by methylmalonyl-CoA/ethylmalonyl-CoA epimerase: SD37_08585.
(6) (2R)-Ethylmalonyl-CoA <=> (2S)-Methylsuccinyl-CoA (R09292, EC 5.4.99.63). Catalysed by ethylmalonyl-CoA mutase: SD37_07695.
(7) (2S)-Methylsuccinyl-CoA <=> 2-Methylfumaryl-CoA. Reaction R09293. No gene is listed for this step.
(8) 2-Methylfumaryl-CoA <=> L-erythro-3-Methylmalyl-CoA. Reaction R05076. No gene is listed for this step.
(9) L-erythro-3-Methylmalyl-CoA <=> Propanoyl-CoA + Glyoxylate. Reaction R00934 (SD37_41460), as in step 11 of module M00740.
(10) Glyoxylate <=> L-Malyl-CoA. Reaction R00473 (SD37_41460), as in step 12 of module M00740.
(11) L-Malyl-CoA <=> (S)-Malate. Reaction R10612. No gene is listed for this step.
(12) From the product of step 9: Propanoyl-CoA <=> (S)-Methylmalonyl-CoA. ATP + Propanoyl-CoA + HCO3- <=> ADP + Orthophosphate + (S)-Methylmalonyl-CoA (R01859, EC 6.4.1.3). Catalysed by propionyl-CoA carboxylase beta subunit: SD37_17635; acetyl-CoA/propionyl-CoA/long-chain acyl-CoA carboxylase, biotin carboxylase, biotin carboxyl carrier protein: SD37_36605; propionyl-CoA/long-chain acyl-CoA carboxylase carboxyl transferase subunit: SD37_36545; acyl-CoA carboxylase epsilon subunit: SD37_36550.
(13) (S)-Methylmalonyl-CoA <=> (R)-Methylmalonyl-CoA. (R)-Methylmalonyl-CoA <=> (S)-Methylmalonyl-CoA (R02765, EC 5.1.99.1). Catalysed by methylmalonyl-CoA/ethylmalonyl-CoA epimerase: SD37_08585.
(14) (R)-Methylmalonyl-CoA <=> Succinyl-CoA (R00833, EC 5.4.99.2). Catalysed by methylmalonyl-CoA mutase: SD37_36695, SD37_36700.

## Phenylacetate degradation, phenylaxetate => acetyl-CoA/succinyl-CoA (module M00878, partly present)
(1) Phenylacetic acid <=> Phenylacetyl-CoA. ATP + Phenylacetic acid + CoA <=> AMP + Diphosphate + Phenylacetyl-CoA (R02539, EC 6.2.1.30). Catalysed by phenylacetate-CoA ligase: SD37_32890.
(2) Phenylacetyl-CoA <=> 2-(1,2-Epoxy-1,2-dihydrophenyl)acetyl-CoA. Phenylacetyl-CoA + Oxygen + NADPH + H+ <=> 2-(1,2-Epoxy-1,2-dihydrophenyl)acetyl-CoA + H2O + NADP+ (R09838, EC 1.14.13.149). Catalysed by ring-1,2-phenylacetyl-CoA epoxidase subunit PaaA: SD37_32875; ring-1,2-phenylacetyl-CoA epoxidase subunit PaaB: SD37_32870; ring-1,2-phenylacetyl-CoA epoxidase subunit PaaC: SD37_32865; ring-1,2-phenylacetyl-CoA epoxidase subunit PaaD: SD37_32860; ring-1,2-phenylacetyl-CoA epoxidase subunit PaaE: SD37_32855.
(3) 2-(1,2-Epoxy-1,2-dihydrophenyl)acetyl-CoA <=> 2-Oxepin-2(3H)-ylideneacetyl-CoA (R09837, EC 5.3.3.18). Catalysed by 2-(1,2-epoxy-1,2-dihydrophenyl)acetyl-CoA isomerase: SD37_04620, SD37_09485, SD37_15435, SD37_35965.
(4) 2-Oxepin-2(3H)-ylideneacetyl-CoA <=> 3-Oxo-5,6-dehydrosuberyl-CoA semialdehyde. 2-Oxepin-2(3H)-ylideneacetyl-CoA + H2O <=> 3-Oxo-5,6-dehydrosuberyl-CoA semialdehyde (R09836, EC 3.3.2.12). Catalysed by oxepin-CoA hydrolase / 3-oxo-5,6-dehydrosuberyl-CoA semialdehyde dehydrogenase: SD37_32880.
(5) 3-Oxo-5,6-dehydrosuberyl-CoA semialdehyde <=> 3-Oxo-5,6-dehydrosuberyl-CoA. 3-Oxo-5,6-dehydrosuberyl-CoA semialdehyde + NADP+ + H2O <=> 3-Oxo-5,6-dehydrosuberyl-CoA + NADPH + H+ (R09820, EC 1.2.1.91). Catalysed by oxepin-CoA hydrolase / 3-oxo-5,6-dehydrosuberyl-CoA semialdehyde dehydrogenase: SD37_32880.
(6) 3-Oxo-5,6-dehydrosuberyl-CoA <=> 5-Carboxy-2-pentenoyl-CoA. 3-Oxo-5,6-dehydrosuberyl-CoA + CoA <=> 5-Carboxy-2-pentenoyl-CoA + Acetyl-CoA (R09839, EC 2.3.1.223). Catalysed by 2-(1,2-epoxy-1,2-dihydrophenyl)acetyl-CoA isomerase: SD37_04620, SD37_09485, SD37_15435, SD37_35965.
(7) 5-Carboxy-2-pentenoyl-CoA <=> (3S)-3-Hydroxyadipyl-CoA. 5-Carboxy-2-pentenoyl-CoA + H2O <=> (3S)-3-Hydroxyadipyl-CoA (R06942, EC 4.2.1.17). Catalysed by enoyl-CoA hydratase: SD37_08755, SD37_38475; 3-hydroxyacyl-CoA dehydrogenase / enoyl-CoA hydratase / 3-hydroxybutyryl-CoA epimerase: SD37_07000, SD37_09440.
(8) (3S)-3-Hydroxyadipyl-CoA <=> 3-Oxoadipyl-CoA. (3S)-3-Hydroxyadipyl-CoA + NAD+ <=> 3-Oxoadipyl-CoA + NADH + H+ (R06941, EC 1.1.1.157, 1.1.1.35). Catalysed by 3-hydroxybutyryl-CoA dehydrogenase: SD37_01780, SD37_02090, SD37_07785, SD37_10660; 3-hydroxyacyl-CoA dehydrogenase / enoyl-CoA hydratase / 3-hydroxybutyryl-CoA epimerase: SD37_07000, SD37_09440.
(9) 3-Oxoadipyl-CoA <=> Succinyl-CoA. Succinyl-CoA + Acetyl-CoA <=> CoA + 3-Oxoadipyl-CoA (R00829, EC 2.3.1.16). Catalysed by acetyl-CoA acyltransferase: SD37_14170, SD37_19885, SD37_34780.

## Lysine degradation, bacteria, L-lysine => glutarate => succinate/acetyl-CoA (module M00957, partly present)
(1) L-Lysine <=> 5-Aminopentanamide. L-Lysine + Oxygen <=> 5-Aminopentanamide + CO2 + H2O (R00449, EC 1.13.12.2). Catalysed by lysine 2-monooxygenase: SD37_24115, SD37_26610.
(2) 5-Aminopentanamide <=> 5-Aminopentanoate. 5-Aminopentanamide + H2O <=> 5-Aminopentanoate + Ammonia (R02273, EC 3.5.1.30). Catalysed by 5-aminopentanamidase: SD37_24120.
(3) 5-Aminopentanoate <=> 5-Oxopentanoate. 5-Aminopentanoate + 2-Oxoglutarate <=> 5-Oxopentanoate + L-Glutamate (R02274, EC 2.6.1.48). Catalysed by 4-aminobutyrate aminotransferase / (S)-3-amino-2-methylpropionate transaminase / 5-aminovalerate transaminase: SD37_35250.
(4) 5-Oxopentanoate <=> Glutarate. 5-Oxopentanoate + NAD+ + H2O <=> Glutarate + NADH + H+ (R02401, EC 1.2.1.20). Catalysed by succinate-semialdehyde dehydrogenase / glutarate-semialdehyde dehydrogenase: SD37_07065, SD37_09845, gabD2 (SD37_13245), gabD2 (SD37_17495).
(5) Glutarate + 2-Oxoglutarate <=> (S)-2-Hydroxyglutarate + Succinate. Reaction R12216. No gene is listed for this step.
(6) (S)-2-Hydroxyglutarate <=> 2-Oxoglutarate. (S)-2-Hydroxyglutarate + Quinone <=> 2-Oxoglutarate + Hydroquinone (R12217, EC 1.1.5.13). Catalysed by (S)-2-hydroxyglutarate dehydrogenase: SD37_40845.
(7) From the product of step 4: Glutarate <=> Glutaryl-CoA. Reaction R13035. No gene is listed for this step.
(8) Glutaryl-CoA <=> Crotonoyl-CoA. Glutaryl-CoA + Electron-transferring flavoprotein <=> Crotonoyl-CoA + Reduced electron-transferring flavoprotein + CO2 (R02488, EC 1.3.8.6). Catalysed by glutaryl-CoA dehydrogenase: SD37_11965, SD37_27635.
(9) Crotonoyl-CoA <=> (S)-3-Hydroxybutanoyl-CoA. (S)-3-Hydroxybutanoyl-CoA <=> Crotonoyl-CoA + H2O (R03026, EC 4.2.1.17). Catalysed by enoyl-CoA hydratase: SD37_08755, SD37_38475; 3-hydroxyacyl-CoA dehydrogenase / enoyl-CoA hydratase / 3-hydroxybutyryl-CoA epimerase: SD37_07000, SD37_09440.
(10) (S)-3-Hydroxybutanoyl-CoA <=> Acetoacetyl-CoA. (S)-3-Hydroxybutanoyl-CoA + NAD+ <=> Acetoacetyl-CoA + NADH + H+ (R01975, EC 1.1.1.35). Catalysed by 3-hydroxyacyl-CoA dehydrogenase / enoyl-CoA hydratase / 3-hydroxybutyryl-CoA epimerase: SD37_07000, SD37_09440.
(11) Acetoacetyl-CoA <=> Acetyl-CoA. Reaction R00238 (SD37_00735, SD37_06020, SD37_06995, SD37_08590, SD37_09445, SD37_13570, SD37_13690, SD37_13710, SD37_32355, SD37_14170, SD37_19885, SD37_34780), as in step 1 of module M00373.

## Formaldehyde assimilation, serine pathway (module M00346, partly present)
(1) Glycine <=> L-Serine. 5,10-Methylenetetrahydrofolate + Glycine + H2O <=> Tetrahydrofolate + L-Serine (R00945, EC 2.1.2.1). Catalysed by glycine hydroxymethyltransferase: glyA (SD37_02865), SD37_29690.
(2) L-Serine <=> Hydroxypyruvate. L-Serine + Glyoxylate <=> Hydroxypyruvate + Glycine (R00588, EC 2.6.1.45). Catalysed by alanine-glyoxylate transaminase / serine-glyoxylate transaminase / serine-pyruvate transaminase: SD37_17675.
(3) Hydroxypyruvate <=> D-Glycerate. D-Glycerate + NAD+ <=> Hydroxypyruvate + NADH + H+ (R01388, EC 1.1.1.26). Catalysed by glyoxylate reductase: SD37_29540.
(4) D-Glycerate <=> 2-Phospho-D-glycerate. D-Glycerate + ATP <=> 2-Phospho-D-glycerate + ADP (R08572, EC 2.7.1.165). Catalysed by glycerate 2-kinase: SD37_29545.
(5) 2-Phospho-D-glycerate <=> Phosphoenolpyruvate. 2-Phospho-D-glycerate <=> Phosphoenolpyruvate + H2O (R00658, EC 4.2.1.11). Catalysed by enolase 1/2/3: SD37_05795.
(6) Phosphoenolpyruvate <=> Oxaloacetate. Reaction R00345. No gene is listed for this step.
(7) Oxaloacetate <=> (S)-Malate. Reaction R00342 (SD37_20935), as in step 14 of module M00740.
(8) (S)-Malate <=> L-Malyl-CoA. Reaction R01256. No gene is listed for this step.
(9) L-Malyl-CoA <=> Glyoxylate. Reaction R00473 (SD37_41460), as in step 12 of module M00740.
(10) Glyoxylate <=> Glycine. Reaction R00588 (SD37_17675), as in step 2 of module M00346.

## F420 biosynthesis, archaea (module M00378, partly present)
(1) 5-Amino-6-(1-D-ribitylamino)uracil <=> 5-Amino-5-(4-hydroxybenzyl)-6-(D-ribitylimino)-5,6-dihydrouracil. 5-Amino-6-(1-D-ribitylamino)uracil + L-Tyrosine + S-Adenosyl-L-methionine <=> 5-Amino-5-(4-hydroxybenzyl)-6-(D-ribitylimino)-5,6-dihydrouracil + Iminoglycine + L-Methionine + 5'-Deoxyadenosine (R12161, EC 2.5.1.147). Catalysed by FO synthase: fbiC (SD37_32150).
(2) 5-Amino-5-(4-hydroxybenzyl)-6-(D-ribitylimino)-5,6-dihydrouracil <=> 7,8-Didemethyl-8-hydroxy-5-deazariboflavin. 5-Amino-5-(4-hydroxybenzyl)-6-(D-ribitylimino)-5,6-dihydrouracil + S-Adenosyl-L-methionine <=> 7,8-Didemethyl-8-hydroxy-5-deazariboflavin + Ammonia + L-Methionine + 5'-Deoxyadenosine (R12162, EC 4.3.1.32). Catalysed by FO synthase: fbiC.
(3) New starting compound: (2S)-2-Phospholactate <=> (2S)-Lactyl-2-diphospho-5'-guanosine. (2S)-2-Phospholactate + GTP <=> (2S)-Lactyl-2-diphospho-5'-guanosine + Diphosphate (R09397, EC 2.7.7.68). Catalysed by 2-phospho-L-lactate/phosphoenolpyruvate guanylyltransferase: SD37_30105.
(4) (2S)-Lactyl-2-diphospho-5'-guanosine + 7,8-Didemethyl-8-hydroxy-5-deazariboflavin <=> Coenzyme F420-0. 7,8-Didemethyl-8-hydroxy-5-deazariboflavin + (2S)-Lactyl-2-diphospho-5'-guanosine <=> Coenzyme F420-0 + GMP (R09398, EC 2.7.8.28). Catalysed by LPPG:FO 2-phospho-L-lactate transferase: SD37_36140.
(5) Coenzyme F420-0 <=> Coenzyme F420-1. Coenzyme F420-0 + GTP + L-Glutamate <=> Coenzyme F420-1 + GDP + Orthophosphate (R09399, EC 6.3.2.31). Catalysed by dehydro coenzyme F420 reductase / coenzyme F420-0:L-glutamate ligase / coenzyme F420-1:gamma-L-glutamate ligase: SD37_36145.
(6) Coenzyme F420-1 <=> Coenzyme F420. Coenzyme F420-1 + GTP + L-Glutamate <=> Coenzyme F420 + GDP + Orthophosphate (R09400, EC 6.3.2.34). Catalysed by dehydro coenzyme F420 reductase / coenzyme F420-0:L-glutamate ligase / coenzyme F420-1:gamma-L-glutamate ligase: SD37_36145.

## Homoprotocatechuate degradation, homoprotocatechuate => 2-oxohept-3-enedioate (module M00533, partly present)
(1) 3,4-Dihydroxyphenylacetate <=> 2-Hydroxy-5-carboxymethylmuconate semialdehyde. Reaction R03303. No gene is listed for this step.
(2) 2-Hydroxy-5-carboxymethylmuconate semialdehyde <=> 5-Carboxymethyl-2-hydroxymuconate. 2-Hydroxy-5-carboxymethylmuconate semialdehyde + NAD+ + H2O <=> 5-Carboxymethyl-2-hydroxymuconate + NADH + H+ (R04418, EC 1.2.1.60). Catalysed by 5-carboxymethyl-2-hydroxymuconic-semialdehyde dehydrogenase: SD37_21945.
(3) 5-Carboxymethyl-2-hydroxymuconate <=> 5-Carboxy-2-oxohept-3-enedioate. Reaction R04379. No gene is listed for this step.
(4) 5-Carboxy-2-oxohept-3-enedioate <=> 2-Hydroxyhepta-2,4-dienedioate. 5-Carboxy-2-oxohept-3-enedioate <=> 2-Hydroxyhepta-2,4-dienedioate + CO2 (R04380, EC 4.1.1.68). Catalysed by 5-oxopent-3-ene-1,2,5-tricarboxylate decarboxylase / 2-hydroxyhepta-2,4-diene-1,7-dioate isomerase: SD37_21935.
(5) 2-Hydroxyhepta-2,4-dienedioate <=> 2-Oxohept-3-enedioate. 2-Oxohept-3-enedioate <=> 2-Hydroxyhepta-2,4-dienedioate (R04134, EC 5.3.3.-). Catalysed by 5-oxopent-3-ene-1,2,5-tricarboxylate decarboxylase / 2-hydroxyhepta-2,4-diene-1,7-dioate isomerase: SD37_21935.

## Assimilatory nitrate reduction, nitrate => ammonia (module M00531, partly present)
(1) Nitrate <=> Nitrite. Nitrite + Acceptor + H2O <=> Nitrate + Reduced acceptor (R00798, EC 1.7.99.-). Catalysed by assimilatory nitrate reductase electron transfer subunit: SD37_35640; assimilatory nitrate reductase catalytic subunit: SD37_35645.
(2) Nitrite <=> Ammonia. Ammonia + 3 NAD+ + 2 H2O <=> Nitrite + 3 NADH + 3 H+ (R00787, EC 1.7.1.15). Catalysed by nitrite reductase (NADH) large subunit: SD37_35630; nitrite reductase (NADH) small subunit: SD37_35625.

## Further reactions
- Acetyl-CoA <=> Malonyl-CoA. ATP + Acetyl-CoA + HCO3- <=> ADP + Orthophosphate + Malonyl-CoA (R00742, EC 6.4.1.2). Catalysed by acetyl-CoA/propionyl-CoA/long-chain acyl-CoA carboxylase, biotin carboxylase, biotin carboxyl carrier protein: SD37_36605.
- 3-Hydroxypropionyl-CoA <=> Propenoyl-CoA. 3-Hydroxypropionyl-CoA <=> Propenoyl-CoA + H2O (R03045, EC 4.2.1.17). Catalysed by enoyl-CoA hydratase: SD37_08755, SD37_38475; 3-hydroxyacyl-CoA dehydrogenase / enoyl-CoA hydratase / 3-hydroxybutyryl-CoA epimerase: SD37_07000, SD37_09440.
- (3S)-Citramalyl-CoA <=> Acetyl-CoA + Pyruvate (R00237, EC 4.1.3.25). Catalysed by malyl-CoA/(S)-citramalyl-CoA lyase: SD37_41460.
- 2-Hydroxymuconate <=> gamma-Oxalocrotonate (R03966, EC 5.3.2.6). Catalysed by 4-oxalocrotonate tautomerase: SD37_02400.
